Microbial metabolism in diverse environments - Exiguobacterium sp. N4-1P
KEGG pathway exi01120
Organism: Exiguobacterium sp. N4-1P (Prokaryotes > Bacteria > Bacilli > Exiguobacterium)
The steps and any description are KEGG's general ones. This genome's genes are matched to them by orthology.
Only part of this genome's gene assignments is listed here.
Class: Pathway map

Pentose phosphate pathway, non-oxidative phase, fructose-6P => ribose-5P (module M00007, complete in this genome):
1. D-Fructose 6-phosphate + D-Glyceraldehyde 3-phosphate <=> D-Erythrose 4-phosphate + D-Xylulose 5-phosphate (R01067, EC 2.2.1.1). Catalysed by transketolase: tkt (A0126_05540).
2. D-Erythrose 4-phosphate + D-Fructose 6-phosphate <=> Sedoheptulose 7-phosphate + D-Glyceraldehyde 3-phosphate. Sedoheptulose 7-phosphate + D-Glyceraldehyde 3-phosphate <=> D-Erythrose 4-phosphate + D-Fructose 6-phosphate (R08575, EC 2.2.1.2). Catalysed by transaldolase: fsa (A0126_13300).
3. Sedoheptulose 7-phosphate + D-Glyceraldehyde 3-phosphate <=> D-Ribose 5-phosphate + D-Xylulose 5-phosphate (R01641, EC 2.2.1.1). Catalysed by transketolase: tkt.
4. D-Xylulose 5-phosphate <=> D-Ribulose 5-phosphate. D-Ribulose 5-phosphate <=> D-Xylulose 5-phosphate (R01529, EC 5.1.3.1). Catalysed by ribulose-phosphate 3-epimerase: A0126_09470.
5. D-Ribulose 5-phosphate <=> D-Ribose 5-phosphate. D-Ribose 5-phosphate <=> D-Ribulose 5-phosphate (R01056, EC 5.3.1.6). Catalysed by ribose 5-phosphate isomerase B: rpiB (A0126_13165).

Formaldehyde assimilation, ribulose monophosphate pathway (module M00345, complete in this genome):
1. D-Ribulose 5-phosphate + Formaldehyde <=> D-arabino-Hex-3-ulose 6-phosphate (R05338, EC 4.1.2.43). Catalysed by 3-hexulose-6-phosphate synthase: hxlA (A0126_11665).
2. D-arabino-Hex-3-ulose 6-phosphate <=> D-Fructose 6-phosphate (R05339, EC 5.3.1.27). Catalysed by 6-phospho-3-hexuloisomerase: hxlB (A0126_11660).
3. D-Fructose 6-phosphate <=> D-Fructose 1,6-bisphosphate. ATP + D-Fructose 6-phosphate <=> ADP + D-Fructose 1,6-bisphosphate (R00756, EC 2.7.1.11). Catalysed by 6-phosphofructokinase 1: pfkA (A0126_10885).
4. D-Fructose 1,6-bisphosphate <=> D-Glyceraldehyde 3-phosphate. D-Fructose 1,6-bisphosphate <=> Glycerone phosphate + D-Glyceraldehyde 3-phosphate (R01068, EC 4.1.2.13). Catalysed by fructose-bisphosphate aldolase, class II: fba (A0126_13305).

Reductive pentose phosphate cycle (Calvin cycle) (module M00165, partly present):
1. CO2 + D-Ribulose 1,5-bisphosphate <=> 3-Phospho-D-glycerate. Reaction R00024.
2. 3-Phospho-D-glycerate <=> 3-Phospho-D-glyceroyl phosphate. ATP + 3-Phospho-D-glycerate <=> ADP + 3-Phospho-D-glyceroyl phosphate (R01512, EC 2.7.2.3). Catalysed by phosphoglycerate kinase: pgk (A0126_11805).
3. 3-Phospho-D-glyceroyl phosphate <=> D-Glyceraldehyde 3-phosphate. D-Glyceraldehyde 3-phosphate + Orthophosphate + NAD+ <=> 3-Phospho-D-glyceroyl phosphate + NADH + H+ (R01061, EC 1.2.1.12). Catalysed by glyceraldehyde 3-phosphate dehydrogenase (phosphorylating): gap (A0126_11810).
4. D-Glyceraldehyde 3-phosphate <=> Glycerone phosphate. Reaction R01015.
5. D-Glyceraldehyde 3-phosphate + Glycerone phosphate <=> D-Fructose 1,6-bisphosphate. Reaction R01068 (fba), as in step 4 of module M00345.
6. D-Fructose 1,6-bisphosphate <=> D-Fructose 6-phosphate. D-Fructose 1,6-bisphosphate + H2O <=> D-Fructose 6-phosphate + Orthophosphate (R00762, EC 3.1.3.11). Catalysed by fructose-1,6-bisphosphatase II: glpX (A0126_11440), glpX (A0126_13290).
7. D-Fructose 6-phosphate + D-Glyceraldehyde 3-phosphate <=> D-Erythrose 4-phosphate + D-Xylulose 5-phosphate. Reaction R01067 (tkt), as in step 1 of module M00007.
8. D-Erythrose 4-phosphate + Glycerone phosphate <=> Sedoheptulose 1,7-bisphosphate. Sedoheptulose 1,7-bisphosphate <=> Glycerone phosphate + D-Erythrose 4-phosphate (R01829, EC 4.1.2.13). Catalysed by fructose-bisphosphate aldolase, class II: fba.
9. From the product of step 7: D-Erythrose 4-phosphate + D-Fructose 6-phosphate <=> Sedoheptulose 7-phosphate + D-Glyceraldehyde 3-phosphate. Reaction R08575 (fsa), as in step 2 of module M00007.
10. From the product of step 8: Sedoheptulose 1,7-bisphosphate <=> Sedoheptulose 7-phosphate. Reaction R01845.
11. Sedoheptulose 7-phosphate + D-Glyceraldehyde 3-phosphate <=> D-Ribose 5-phosphate + D-Xylulose 5-phosphate. Reaction R01641 (tkt), as in step 3 of module M00007.
12. D-Ribose 5-phosphate <=> D-Ribulose 5-phosphate. Reaction R01056 (rpiB), as in step 5 of module M00007.
13. From the product of step 11: D-Xylulose 5-phosphate <=> D-Ribulose 5-phosphate. Reaction R01529 (A0126_09470), as in step 4 of module M00007.
14. D-Ribulose 5-phosphate <=> D-Ribulose 1,5-bisphosphate. Reaction R01523.

Reductive citrate cycle (Arnon-Buchanan cycle) (module M00173, partly present):
1. Acetyl-CoA <=> Pyruvate. 2 Reduced ferredoxin + Acetyl-CoA + CO2 + 2 H+ <=> 2 Oxidized ferredoxin + Pyruvate + CoA (R01196, EC 1.2.7.11). Catalysed by 2-oxoglutarate/2-oxoacid ferredoxin oxidoreductase subunit beta: A0126_05200.
2. Pyruvate <=> Phosphoenolpyruvate. Reaction R00199 or R00206.
3. Phosphoenolpyruvate <=> Oxaloacetate. Reaction R00345.
4. Oxaloacetate <=> (S)-Malate. (S)-Malate + NAD+ <=> Oxaloacetate + NADH + H+ (R00342, EC 1.1.1.37). Catalysed by malate dehydrogenase: mdh (A0126_10860).
5. (S)-Malate <=> Fumarate. (S)-Malate <=> Fumarate + H2O (R01082, EC 4.2.1.2). Catalysed by fumarate hydratase, class II: fumC (A0126_08575).
6. Fumarate <=> Succinate. Quinone + Succinate <=> Hydroquinone + Fumarate (R02164, EC 1.3.5.1). Catalysed by succinate dehydrogenase flavoprotein subunit: A0126_10610; succinate dehydrogenase iron-sulfur subunit: A0126_10605.
7. Succinate <=> Succinyl-CoA. Reaction R00405.
8. Succinyl-CoA <=> 2-Oxoglutarate. 2 Reduced ferredoxin + Succinyl-CoA + CO2 + 2 H+ <=> 2 Oxidized ferredoxin + 2-Oxoglutarate + CoA (R01197, EC 1.2.7.11, 1.2.7.3). Catalysed by 2-oxoglutarate/2-oxoacid ferredoxin oxidoreductase subunit beta: A0126_05200.
9. 2-Oxoglutarate <=> Isocitrate. Isocitrate + NADP+ <=> 2-Oxoglutarate + CO2 + NADPH + H+ (R00267, EC 1.1.1.42). Catalysed by isocitrate dehydrogenase: A0126_10865.
10. Isocitrate <=> cis-Aconitate. Isocitrate <=> cis-Aconitate + H2O (R01900, EC 4.2.1.3). Catalysed by aconitate hydratase A / 2-methylisocitrate dehydratase: acnA (A0126_05705).
11. cis-Aconitate <=> Citrate. Citrate <=> cis-Aconitate + H2O (R01325, EC 4.2.1.3). Catalysed by aconitate hydratase A / 2-methylisocitrate dehydratase: acnA.
12. Citrate <=> (3S)-Citryl-CoA. Reaction R01322.
13. (3S)-Citryl-CoA <=> Oxaloacetate + Acetyl-CoA. Reaction R00354.

Further reactions:
- Acetyl-CoA <=> Malonyl-CoA. ATP + Acetyl-CoA + HCO3- <=> ADP + Orthophosphate + Malonyl-CoA (R00742, EC 6.4.1.2). Catalysed by acetyl-CoA carboxylase, biotin carboxylase subunit: accC (A0126_04570); acetyl-CoA carboxylase biotin carboxyl carrier protein: accB (A0126_04565).
- Isocitrate <=> Oxalosuccinate. Isocitrate + NADP+ <=> Oxalosuccinate + NADPH + H+ (R01899, EC 1.1.1.42). Catalysed by isocitrate dehydrogenase: A0126_10865.
- Oxalosuccinate <=> 2-Oxoglutarate. Oxalosuccinate <=> 2-Oxoglutarate + CO2 (R00268, EC 1.1.1.42). Catalysed by isocitrate dehydrogenase: A0126_10865.
- 2-Oxoglutarate <=> L-Glutamate. L-Glutamate + NADP+ + H2O <=> 2-Oxoglutarate + Ammonia + NADPH + H+ (R00248, EC 1.4.1.13). Catalysed by glutamate synthase (NADPH) large chain: A0126_08445.
- 5-Oxopentanoate <=> Glutarate. 5-Oxopentanoate + NAD+ + H2O <=> Glutarate + NADH + H+ (R02401, EC 1.2.1.20). Catalysed by succinate-semialdehyde dehydrogenase / glutarate-semialdehyde dehydrogenase: gabD (A0126_01340), gabD (A0126_07150), gabD (A0126_17425).
- Glycine <=> L-Serine. 5,10-Methylenetetrahydrofolate + Glycine + H2O <=> Tetrahydrofolate + L-Serine (R00945, EC 2.1.2.1). Catalysed by glycine hydroxymethyltransferase: A0126_13155.
- D-Glycerate <=> 2-Phospho-D-glycerate. D-Glycerate + ATP <=> 2-Phospho-D-glycerate + ADP (R08572, EC 2.7.1.165). Catalysed by glycerate 2-kinase: A0126_12545.
- Phenylacetic acid <=> Phenylacetyl-CoA. ATP + Phenylacetic acid + CoA <=> AMP + Diphosphate + Phenylacetyl-CoA (R02539, EC 6.2.1.30). Catalysed by phenylacetate-CoA ligase: A0126_01920.
- Phenylacetyl-CoA <=> 2-(1,2-Epoxy-1,2-dihydrophenyl)acetyl-CoA. Phenylacetyl-CoA + Oxygen + NADPH + H+ <=> 2-(1,2-Epoxy-1,2-dihydrophenyl)acetyl-CoA + H2O + NADP+ (R09838, EC 1.14.13.149). Catalysed by ring-1,2-phenylacetyl-CoA epoxidase subunit PaaB: paaH (A0126_01930); ring-1,2-phenylacetyl-CoA epoxidase subunit PaaC: paaI (A0126_01935); ring-1,2-phenylacetyl-CoA epoxidase subunit PaaD: paaJ (A0126_01940).
- (3S)-3-Hydroxyadipyl-CoA <=> 3-Oxoadipyl-CoA. (3S)-3-Hydroxyadipyl-CoA + NAD+ <=> 3-Oxoadipyl-CoA + NADH + H+ (R06941, EC 1.1.1.157). Catalysed by 3-hydroxybutyryl-CoA dehydrogenase: A0126_01960.
- Acetyl phosphate <=> Acetyl-CoA. Acetyl-CoA + Orthophosphate <=> CoA + Acetyl phosphate (R00230, EC 2.3.1.8). Catalysed by phosphate acetyltransferase: pta (A0126_01120).
- (2R)-3-Sulfolactate <=> 3-Sulfopyruvate. (2R)-3-Sulfolactate + NAD+ <=> 3-Sulfopyruvate + NADH + H+ (R07136, EC 1.1.1.37). Catalysed by malate dehydrogenase: mdh.
- Ascorbate <=> L-Ascorbate 6-phosphate. Protein N(pi)-phospho-L-histidine + Ascorbate <=> Protein histidine + L-Ascorbate 6-phosphate (R07671, EC 2.7.1.194). Catalysed by ascorbate PTS system EIIC component: A0126_06800, A0126_17075.
- 2-Dehydro-3-deoxy-D-gluconate <=> 2-Dehydro-3-deoxy-6-phospho-D-gluconate. ATP + 2-Dehydro-3-deoxy-D-gluconate <=> ADP + 2-Dehydro-3-deoxy-6-phospho-D-gluconate (R01541, EC 2.7.1.45). Catalysed by 2-dehydro-3-deoxygluconokinase: A0126_17365.
- Oxaloacetate <=> Phosphoenolpyruvate. ATP + Oxaloacetate <=> ADP + Phosphoenolpyruvate + CO2 (R00341, EC 4.1.1.49). Catalysed by phosphoenolpyruvate carboxykinase (ATP): pckA (A0126_11240).
- (Z)-But-2-ene-1,2,3-tricarboxylate <=> (2S,3R)-3-Hydroxybutane-1,2,3-tricarboxylate. (2S,3R)-3-Hydroxybutane-1,2,3-tricarboxylate <=> (Z)-But-2-ene-1,2,3-tricarboxylate + H2O (R04425, EC 4.2.1.99). Catalysed by aconitate hydratase A / 2-methylisocitrate dehydratase: acnA.
- (S)-Malate <=> Oxaloacetate. (S)-Malate + Quinone <=> Oxaloacetate + Hydroquinone (R00361, EC 1.1.5.4). Catalysed by malate dehydrogenase (quinone): mqo (A0126_14695).
- Acetaldehyde <=> Acetate. Acetaldehyde + NADP+ + H2O <=> Acetate + NADPH + H+ (R00711, EC 1.2.1.-). Catalysed by aldehyde dehydrogenase: A0126_18660.
- Pyruvate <=> Phosphoenolpyruvate. ATP + Pyruvate <=> ADP + Phosphoenolpyruvate (R00200, EC 2.7.1.40). Catalysed by pyruvate kinase: pyk (A0126_10880).
- Pyruvate <=> Acetyl-CoA. Pyruvate + CoA + NAD+ <=> Acetyl-CoA + CO2 + NADH + H+ (R00209, EC 1.2.1.104). Catalysed by pyruvate dehydrogenase E1 component subunit alpha: pdhA (A0126_09910).
- Pyruvate <=> Acetyl-CoA. Acetyl-CoA + Formate <=> CoA + Pyruvate (R00212, EC 2.3.1.54). Catalysed by formate C-acetyltransferase: pflB (A0126_02995).
- Succinate semialdehyde <=> Succinate. Succinate semialdehyde + NAD+ + H2O <=> Succinate + NADH + H+ (R00713, EC 1.2.1.16). Catalysed by succinate-semialdehyde dehydrogenase / glutarate-semialdehyde dehydrogenase: gabD.
- Succinate semialdehyde <=> Succinate. Succinate semialdehyde + NADP+ + H2O <=> Succinate + NADPH + H+ (R00714, EC 1.2.1.16, 1.2.1.79). Catalysed by succinate-semialdehyde dehydrogenase / glutarate-semialdehyde dehydrogenase: gabD.
- (S)-3-Hydroxybutanoyl-CoA <=> Acetoacetyl-CoA. (S)-3-Hydroxybutanoyl-CoA + NADP+ <=> Acetoacetyl-CoA + NADPH + H+ (R01976, EC 1.1.1.157). Catalysed by 3-hydroxybutyryl-CoA dehydrogenase: A0126_01960.
- L-Glutamate <=> L-Glutamine. 2 L-Glutamate + NADP+ <=> L-Glutamine + 2-Oxoglutarate + NADPH + H+ (R00114, EC 1.4.1.13). Catalysed by glutamate synthase (NADPH) large chain: A0126_08445.
- (S)-4-Amino-5-oxopentanoate <=> 5-Aminolevulinate. 5-Aminolevulinate <=> (S)-4-Amino-5-oxopentanoate (R02272, EC 5.4.3.8). Catalysed by glutamate-1-semialdehyde 2,1-aminomutase: A0126_03240.
- 3-Phospho-D-glycerate <=> 3-Phosphonooxypyruvate. 3-Phospho-D-glycerate + NAD+ <=> 3-Phosphonooxypyruvate + NADH + H+ (R01513, EC 1.1.1.95). Catalysed by D-3-phosphoglycerate dehydrogenase / 2-oxoglutarate reductase: A0126_08265.
- L-Serine <=> O-Acetyl-L-serine. L-Serine + Acetyl-CoA <=> O-Acetyl-L-serine + CoA (R00586, EC 2.3.1.30). Catalysed by serine O-acetyltransferase: cysE (A0126_00415), cysE (A0126_15975).
- Hydrogen sulfide + O-Acetyl-L-serine <=> Acetate + L-Cysteine. O-Acetyl-L-serine + Hydrogen sulfide <=> L-Cysteine + Acetate (R00897, EC 2.5.1.47). Catalysed by cysteine synthase: cysK (A0126_00320), cysK (A0126_15880).
- L-Serine <=> 5,10-Methylenetetrahydromethanopterin. L-Serine + 5,6,7,8-Tetrahydromethanopterin <=> 5,10-Methylenetetrahydromethanopterin + Glycine + H2O (R09099, EC 2.1.2.1). Catalysed by glycine hydroxymethyltransferase: A0126_13155.
- 2-Phospho-D-glycerate <=> 3-Phospho-D-glycerate (R01518, EC 5.4.2.12). Catalysed by 2,3-bisphosphoglycerate-independent phosphoglycerate mutase: A0126_11795.
- D-Gluconic acid <=> 6-Phospho-D-gluconate. ATP + D-Gluconic acid <=> ADP + 6-Phospho-D-gluconate (R01737, EC 2.7.1.12). Catalysed by gluconokinase: gntK (A0126_14665).
- Ammonia <=> L-Glutamine. ATP + L-Glutamate + Ammonia <=> ADP + Orthophosphate + L-Glutamine (R00253, EC 6.3.1.2). Catalysed by glutamine synthetase: glnA (A0126_05460).
- D-Glucose 1-phosphate <=> UDP-glucose. UTP + D-Glucose 1-phosphate <=> Diphosphate + UDP-glucose (R00289, EC 2.7.7.9). Catalysed by UTP--glucose-1-phosphate uridylyltransferase: galU (A0126_12695), galU (A0126_12865).
- D-Fructose 1-phosphate <=> Glycerone phosphate. D-Fructose 1-phosphate <=> Glycerone phosphate + D-Glyceraldehyde (R02568, EC 4.1.2.13). Catalysed by fructose-bisphosphate aldolase, class II: fba.
- meso-2,6-Diaminoheptanedioate <=> L-Lysine. meso-2,6-Diaminoheptanedioate <=> L-Lysine + CO2 (R00451, EC 4.1.1.20). Catalysed by diaminopimelate decarboxylase: lysA (A0126_02450).
- D-Allose 6-phosphate <=> D-Allulose 6-phosphate (R09030, EC 5.3.1.6). Catalysed by ribose 5-phosphate isomerase B: rpiB.
- O-Phospho-L-serine <=> 3-Phosphonooxypyruvate. O-Phospho-L-serine + 2-Oxoglutarate <=> 3-Phosphonooxypyruvate + L-Glutamate (R04173, EC 2.6.1.52). Catalysed by phosphoserine aminotransferase: A0126_08260.
- 2,3,4,5-Tetrahydrodipicolinate <=> N-Succinyl-2-L-amino-6-oxoheptanedioate. Succinyl-CoA + 2,3,4,5-Tetrahydrodipicolinate + H2O <=> CoA + N-Succinyl-2-L-amino-6-oxoheptanedioate (R04365, EC 2.3.1.117). Catalysed by 2,3,4,5-tetrahydropyridine-2,6-dicarboxylate N-succinyltransferase: dapD (A0126_02435).
- N-Succinyl-LL-2,6-diaminoheptanedioate <=> N-Succinyl-2-L-amino-6-oxoheptanedioate. N-Succinyl-LL-2,6-diaminoheptanedioate + 2-Oxoglutarate <=> N-Succinyl-2-L-amino-6-oxoheptanedioate + L-Glutamate (R04475, EC 2.6.1.17). Catalysed by acetylornithine/N-succinyldiaminopimelate aminotransferase: A0126_02830.
- Chloroacetic acid <=> Glycolate. Chloroacetic acid + H2O <=> Glycolate + Hydrochloric acid (R05287, EC 3.8.1.2). Catalysed by 2-haloacid dehalogenase: A0126_00855.

Modules complete in this genome:
- Formaldehyde assimilation, ribulose monophosphate pathway (M00345)
- Pentose phosphate pathway, non-oxidative phase, fructose-6P => ribose-5P (M00007)
- Phosphate acetyltransferase-acetate kinase pathway, acetyl-CoA => acetate (M00579)
- Pentose phosphate pathway, archaea, fructose-6P => ribose-5P (M00580)
